One subsystem of blankName (saracardoso/Metabolic_Models), a genome-scale metabolic model of Homo sapiens: 4034 reactions and 586 genes (part 12 of 21).

- (9Z,12Z,15Z,18Z)-TTA [lysosome] -> (9Z,12Z,15Z,18Z)-TTA [cytosol]. MAR09751, no gene assigned.
- (9Z,12Z,15Z,18Z,21Z)-TPA [lysosome] -> (9Z,12Z,15Z,18Z,21Z)-TPA [cytosol]. MAR09752, no gene assigned.
- 10,13,16,19-docosatetraenoic acid [lysosome] -> 10,13,16,19-docosatetraenoic acid [cytosol]. MAR09753, no gene assigned.
- 10,13,16-docosatriynoic acid [lysosome] -> 10,13,16-docosatriynoic acid [cytosol]. MAR09754, no gene assigned.
- 12,15,18,21-tetracosatetraenoic acid [lysosome] -> 12,15,18,21-tetracosatetraenoic acid [cytosol]. MAR09755, no gene assigned.
- 13,16,19-docosatrienoic acid [lysosome] -> 13,16,19-docosatrienoic acid [cytosol]. MAR09756, no gene assigned.
- 7-palmitoleic acid [lysosome] -> 7-palmitoleic acid [cytosol]. MAR09757, no gene assigned.
- 8,11-eicosadienoic acid [lysosome] -> 8,11-eicosadienoic acid [cytosol]. MAR09758, no gene assigned.
- 9-eicosenoic acid [lysosome] -> 9-eicosenoic acid [cytosol]. MAR09759, no gene assigned.
- 9-heptadecylenic acid [lysosome] -> 9-heptadecylenic acid [cytosol]. MAR09760, no gene assigned.
- adrenic acid [lysosome] -> adrenic acid [cytosol]. MAR09761, no gene assigned.
- arachidonate [lysosome] -> arachidonate [cytosol]. MAR09762, no gene assigned.
- behenic acid [lysosome] -> behenic acid [cytosol]. MAR09763, no gene assigned.
- cerotic acid [lysosome] -> cerotic acid [cytosol]. MAR09764, no gene assigned.
- cis-cetoleic acid [lysosome] -> cis-cetoleic acid [cytosol]. MAR09765, no gene assigned.
- cis-erucic acid [lysosome] -> cis-erucic acid [cytosol]. MAR09766, no gene assigned.
- cis-gondoic acid [lysosome] -> cis-gondoic acid [cytosol]. MAR09767, no gene assigned.
- cis-vaccenic acid [lysosome] -> cis-vaccenic acid [cytosol]. MAR09768, no gene assigned.
- DHA [lysosome] -> DHA [cytosol]. MAR09769, no gene assigned.
- dihomo-gamma-linolenate [lysosome] -> dihomo-gamma-linolenate [cytosol]. MAR09770, no gene assigned.
- DPA [lysosome] -> DPA [cytosol]. MAR09771, no gene assigned.
- eicosanoate [lysosome] -> eicosanoate [cytosol]. MAR09772, no gene assigned.
- elaidate [lysosome] -> elaidate [cytosol]. MAR09773, no gene assigned.
- EPA [lysosome] -> EPA [cytosol]. MAR09774, no gene assigned.
- gamma-linolenate [lysosome] -> gamma-linolenate [cytosol]. MAR09775, no gene assigned.
- henicosanoic acid [lysosome] -> henicosanoic acid [cytosol]. MAR09776, no gene assigned.
- lauric acid [lysosome] -> lauric acid [cytosol]. MAR09777, no gene assigned.
- lignocerate [lysosome] -> lignocerate [cytosol]. MAR09778, no gene assigned.
- linoleate [lysosome] -> linoleate [cytosol]. MAR09779, no gene assigned.
- linolenate [lysosome] -> linolenate [cytosol]. MAR09780, no gene assigned.
- margaric acid [lysosome] -> margaric acid [cytosol]. MAR09781, no gene assigned.
- mead acid [lysosome] -> mead acid [cytosol]. MAR09782, no gene assigned.
- myristic acid [lysosome] -> myristic acid [cytosol]. MAR09783, no gene assigned.
- nervonic acid [lysosome] -> nervonic acid [cytosol]. MAR09784, no gene assigned.
- ATP [cytosol] + H2O [cytosol] + nervonic acid [cytosol] -> ADP [cytosol] + H+ [cytosol] + nervonic acid [extracellular] + Pi [cytosol]. MAR00339, encoded by ABCA1. Closed in the default model.
- nervonic acid [extracellular] -> nervonic acid [cytosol]. MAR00336, encoded by SLC27A6 or FABP3 or SLC27A1 or CD36 or SLC27A3 or FABP2 or FABP1 or FABP7 or FABP5 or SLC27A4 or FABP6 or FABP4 or FABP12 or FABP9.
- Na+ [extracellular] + nervonic acid [extracellular] -> Na+ [cytosol] + nervonic acid [cytosol]. MAR08947 (EC 6.2.1.-), encoded by SLC27A6 or SLC27A1 or SLC27A3 or SLC27A4. Closed in the default model.
- ATP [cytosol] + H2O [cytosol] + nervonic acid [extracellular] -> ADP [cytosol] + H+ [cytosol] + nervonic acid [cytosol] + Pi [cytosol]. Transport of 15-Tetracosenoate, Diffusion, encoded by SLC27A5 or SLC27A6 or SLC27A1 or SLC27A2 or SLC27A3 or SLC27A4. PMID 16868315, 17901542, 16357361, 17495600. Closed in the default model.
- nonadecylic acid [lysosome] -> nonadecylic acid [cytosol]. MAR09785, no gene assigned.
- ATP [cytosol] + H2O [cytosol] + nonadecylic acid [cytosol] -> ADP [cytosol] + H+ [cytosol] + nonadecylic acid [extracellular] + Pi [cytosol]. MAR00281, encoded by ABCA1. Closed in the default model.
- nonadecylic acid [extracellular] -> nonadecylic acid [cytosol]. MAR00278, encoded by SLC27A6 or FABP3 or SLC27A1 or CD36 or SLC27A3 or FABP2 or FABP1 or FABP7 or FABP5 or SLC27A4 or FABP6 or FABP4 or FABP12 or FABP9. Closed in the default model.
- oleate [lysosome] -> oleate [cytosol]. MAR09786, no gene assigned.
- ATP [cytosol] + H2O [cytosol] + oleate [cytosol] -> ADP [cytosol] + H+ [cytosol] + oleate [extracellular] + Pi [cytosol]. MAR00265, encoded by ABCA1. PMID 16858612.
- oleate [extracellular] -> oleate [cytosol]. MAR00262, encoded by SLC27A6 or FABP3 or SLC27A1 or CD36 or SLC27A3 or FABP2 or FABP1 or FABP7 or FABP5 or SLC27A4 or FABP6 or FABP4 or FABP12 or FABP9. PMID 12883891, 12856180, 11023036, 1554704, 18021224, 4553030, 793184, 8725559, 8781017, 12739169. Closed in the default model.
- Na+ [extracellular] + oleate [extracellular] -> Na+ [cytosol] + oleate [cytosol]. MAR08940 (EC 6.2.1.-), encoded by SLC27A6 or SLC27A1 or SLC27A3 or SLC27A4. Closed in the default model.
- ATP [cytosol] + CoA [cytosol] + oleate [extracellular] -> AMP [cytosol] + oleoyl-CoA [cytosol] + PPi [cytosol]. Uptake of Octadecenoate, encoded by SLC27A4. PMID 10518211, 20086080, 12856180, 26635907.
- oleoyl-CoA [cytosol] <-> oleoyl-CoA [peroxisome]. Fatty Acid Intracellular Transport, no gene assigned.
- oleoyl-CoA [cytosol] <-> oleoyl-CoA [mitochondria]. Postulated Transport Reaction (EC 2.3.1.86), no gene assigned.
- omega-3-arachidonic acid [lysosome] -> omega-3-arachidonic acid [cytosol]. MAR09787, no gene assigned.
- ATP [cytosol] + H2O [cytosol] + omega-3-arachidonic acid [cytosol] -> ADP [cytosol] + H+ [cytosol] + omega-3-arachidonic acid [extracellular] + Pi [cytosol]. MAR00359, encoded by ABCA1.
- omega-3-arachidonic acid [extracellular] -> omega-3-arachidonic acid [cytosol]. MAR00356, encoded by SLC27A6 or FABP3 or SLC27A1 or CD36 or SLC27A3 or FABP2 or FABP1 or FABP7 or FABP5 or SLC27A4 or FABP6 or FABP4 or FABP12 or FABP9. Closed in the default model.
- palmitate [lysosome] -> palmitate [cytosol]. MAR09788, no gene assigned.
- palmitolate [lysosome] -> palmitolate [cytosol]. MAR09789, no gene assigned.
- pentadecylic acid [lysosome] -> pentadecylic acid [cytosol]. MAR09790, no gene assigned.
- ATP [cytosol] + H2O [cytosol] + pentadecylic acid [cytosol] -> ADP [cytosol] + H+ [cytosol] + pentadecylic acid [extracellular] + Pi [cytosol]. MAR00215, encoded by ABCA1. Closed in the default model.
- pentadecylic acid [extracellular] -> pentadecylic acid [cytosol]. MAR00212, encoded by SLC27A6 or FABP3 or SLC27A1 or CD36 or SLC27A3 or FABP2 or FABP1 or FABP7 or FABP5 or SLC27A4 or FABP6 or FABP4 or FABP12 or FABP9.
- physeteric acid [lysosome] -> physeteric acid [cytosol]. MAR09791, no gene assigned.
- ATP [cytosol] + H2O [cytosol] + physeteric acid [cytosol] -> ADP [cytosol] + H+ [cytosol] + physeteric acid [extracellular] + Pi [cytosol]. MAR00211, encoded by ABCA1.
- physeteric acid [extracellular] -> physeteric acid [cytosol]. MAR00208, encoded by SLC27A6 or FABP3 or SLC27A1 or CD36 or SLC27A3 or FABP2 or FABP1 or FABP7 or FABP5 or SLC27A4 or FABP6 or FABP4 or FABP12 or FABP9. Closed in the default model.
- stearate [lysosome] -> stearate [cytosol]. MAR09792, no gene assigned.
- ATP [cytosol] + H2O [cytosol] + stearate [cytosol] -> ADP [cytosol] + H+ [cytosol] + Pi [cytosol] + stearate [extracellular]. MAR00253, encoded by ABCA1. PMID 16858612.
- stearate [extracellular] -> stearate [cytosol]. MAR00248, encoded by SLC27A6 or FABP3 or SLC27A1 or CD36 or SLC27A3 or FABP2 or FABP1 or FABP7 or FABP5 or SLC27A4 or FABP6 or FABP4 or FABP12 or FABP9. PMID 12883891, 12856180, 11023036, 1554704, 18021224, 4553030, 793184, 8725559, 8781017, 12739169. Closed in the default model.
- Na+ [extracellular] + stearate [extracellular] -> Na+ [cytosol] + stearate [cytosol]. MAR08941 (EC 6.2.1.-), encoded by SLC27A6 or SLC27A1 or SLC27A3 or SLC27A4. Closed in the default model.
- ATP [cytosol] + CoA [cytosol] + stearate [extracellular] -> AMP [cytosol] + PPi [cytosol] + stearoyl-CoA [cytosol]. Uptake of Octadecanoate (N-C18:0), no gene assigned. PMID 10518211, 20086080, 12856180, 26635907. Closed in the default model.
- stearoyl-CoA [cytosol] <-> stearoyl-CoA [peroxisome]. Fatty Acid Intracellular Transport (EC 2.4.99.7), no gene assigned.
- ATP [cytosol] + H2O [cytosol] + stearoyl-CoA [cytosol] -> ADP [cytosol] + H+ [cytosol] + Pi [cytosol] + stearoyl-CoA [peroxisome]. Transport of Stearoyl Coenzyme A from Cytosol to Peroxisomes, encoded by ABCD1.
- stearidonic acid [lysosome] -> stearidonic acid [cytosol]. MAR09793, encoded by SLC27A5.
- ATP [cytosol] + H2O [cytosol] + stearidonic acid [cytosol] -> ADP [cytosol] + H+ [cytosol] + Pi [cytosol] + stearidonic acid [extracellular]. MAR00355, encoded by ABCA1. Closed in the default model.
- stearidonic acid [extracellular] -> stearidonic acid [cytosol]. MAR00352, encoded by SLC27A6 or FABP3 or SLC27A1 or CD36 or SLC27A3 or FABP2 or FABP1 or FABP7 or FABP5 or SLC27A4 or FABP6 or FABP4 or FABP12 or FABP9.
- tricosanoic acid [lysosome] -> tricosanoic acid [cytosol]. MAR09794, no gene assigned.
- ATP [cytosol] + H2O [cytosol] + tricosanoic acid [cytosol] -> ADP [cytosol] + H+ [cytosol] + Pi [cytosol] + tricosanoic acid [extracellular]. MAR00329, encoded by ABCA1.
- tricosanoic acid [extracellular] -> tricosanoic acid [cytosol]. MAR00326, encoded by SLC27A6 or FABP3 or SLC27A1 or CD36 or SLC27A3 or FABP2 or FABP1 or FABP7 or FABP5 or SLC27A4 or FABP6 or FABP4 or FABP12 or FABP9. Closed in the default model.
- tridecylic acid [lysosome] -> tridecylic acid [cytosol]. MAR09795, no gene assigned.
- ATP [cytosol] + H2O [cytosol] + tridecylic acid [cytosol] -> ADP [cytosol] + H+ [cytosol] + Pi [cytosol] + tridecylic acid [extracellular]. MAR00194, encoded by ABCA1.
- tridecylic acid [extracellular] -> tridecylic acid [cytosol]. MAR00191, encoded by SLC27A6 or FABP3 or SLC27A1 or CD36 or SLC27A3 or FABP2 or FABP1 or FABP7 or FABP5 or SLC27A4 or FABP6 or FABP4 or FABP12 or FABP9. Closed in the default model.
- ximenic acid [lysosome] -> ximenic acid [cytosol]. MAR09796, no gene assigned.
- ATP [cytosol] + H2O [cytosol] + ximenic acid [cytosol] -> ADP [cytosol] + H+ [cytosol] + Pi [cytosol] + ximenic acid [extracellular]. MAR00347, encoded by ABCA1.
- ximenic acid [extracellular] -> ximenic acid [cytosol]. MAR00344, encoded by SLC27A6 or FABP3 or SLC27A1 or CD36 or SLC27A3 or FABP2 or FABP1 or FABP7 or FABP5 or SLC27A4 or FABP6 or FABP4 or FABP12 or FABP9. Closed in the default model.
- ceramide pool [cytosol] -> ceramide pool [Golgi apparatus]. MAR00731, encoded by CERT1.
- CoA [cytosol] <-> CoA [Golgi apparatus]. MAR00732, no gene assigned.
- UDP-galactose [cytosol] + UMP [Golgi apparatus] <-> UDP-galactose [Golgi apparatus] + UMP [cytosol]. MAR00918, encoded by SLC35A3 or SLC35D2 or SLC35B4 or SLC35D2-HSD17B3.
- UMP [cytosol] <-> UMP [lysosome]. MAR07715, no gene assigned.
- UDP-glucuronate [cytosol] + UMP [Golgi apparatus] <-> UDP-glucuronate [Golgi apparatus] + UMP [cytosol]. MAR07204, no gene assigned.
- UDP-N-acetyl-D-galactosamine [cytosol] + UMP [Golgi apparatus] <-> UDP-N-acetyl-D-galactosamine [Golgi apparatus] + UMP [cytosol]. MAR07433, encoded by SLC35A2.
- UDP-N-acetylglucosamine [cytosol] + UMP [Golgi apparatus] <-> UDP-N-acetylglucosamine [Golgi apparatus] + UMP [cytosol]. MAR07434, encoded by SLC35D2 or SLC35D2-HSD17B3.
- UDP-glucose [cytosol] + UMP [endoplasmic reticulum] <-> UDP-glucose [endoplasmic reticulum] + UMP [cytosol]. MAR04879, no gene assigned. PMID 9759482.
- UDP-glucuronate [cytosol] + UMP [endoplasmic reticulum] <-> UDP-glucuronate [endoplasmic reticulum] + UMP [cytosol]. MAR04880, encoded by SLC35D1. PMID 9759482.
- UMP [cytosol] -> UMP [endoplasmic reticulum]. MAR08859, no gene assigned. Closed in the default model.
- UDP-N-acetylglucosamine [cytosol] + UMP [endoplasmic reticulum] -> UDP-N-acetylglucosamine [endoplasmic reticulum] + UMP [cytosol]. MAR04881, encoded by SLC35D2 or SLC35D2-HSD17B3. PMID 12759756, 17466261, 9759482.
- UDP-galactose [cytosol] + UMP [endoplasmic reticulum] -> UDP-galactose [endoplasmic reticulum] + UMP [cytosol]. MAR06385, encoded by SLC35A2. PMID 12759756.
- H2O [cytosol] <-> H2O [Golgi apparatus]. MAR04892, no gene assigned.
- disialyl-T antigen [Golgi apparatus] -> disialyl-T antigen [cytosol]. MAR04955, no gene assigned. Closed in the default model.
- disialyl-T antigen [cytosol] -> disialyl-T antigen [extracellular]. MAR07173, no gene assigned. Closed in the default model.
- Xyl-L-Ser-[protein] [endoplasmic reticulum] -> Xyl-L-Ser-[protein] [Golgi apparatus]. MAR07201, no gene assigned.
- [protein]-L-serine [cytosol] -> [protein]-L-serine [Golgi apparatus]. MAR07431, no gene assigned. Closed in the default model.
- sialyl-Tn antigen [Golgi apparatus] -> sialyl-Tn antigen [cytosol]. MAR07437, no gene assigned. Closed in the default model.
- sialyl-Tn antigen [cytosol] -> sialyl-Tn antigen [extracellular]. MAR07184, no gene assigned. Closed in the default model.
- CMP [Golgi apparatus] + CMP-N-acetylneuraminate [cytosol] <-> CMP [cytosol] + CMP-N-acetylneuraminate [Golgi apparatus]. MAR07693, encoded by SLC35A1.
- PAPS [cytosol] <-> PAPS [Golgi apparatus]. MAR07740, encoded by SLC35B2.
- GDP [cytosol] + H+ [cytosol] <-> GDP [Golgi apparatus] + H+ [Golgi apparatus]. MAR07743, encoded by KPNA6 or XPO7 or XPO6.
- H+ [cytosol] -> H+ [Golgi apparatus]. MAR07793, no gene assigned. Closed in the default model.
- cGMP [cytosol] -> cGMP [Golgi apparatus]. MAR08084, no gene assigned. Closed in the default model.
- cAMP [cytosol] -> cAMP [Golgi apparatus]. MAR08086, no gene assigned. Closed in the default model.
- gal-glcnac-gal-globoside [cytosol] -> gal-glcnac-gal-globoside [Golgi apparatus]. MAR08153, no gene assigned. Closed in the default model.
- sialyl(1,3)-sialyl(2,6)-galactosylgloboside [cytosol] -> sialyl(1,3)-sialyl(2,6)-galactosylgloboside [Golgi apparatus]. MAR08157, no gene assigned. Closed in the default model.
- sialyl(2,3)-sialyl(2,6)-galactosylgloboside [cytosol] -> sialyl(2,3)-sialyl(2,6)-galactosylgloboside [Golgi apparatus]. MAR08160, no gene assigned. Closed in the default model.
- disialylgalactosylgloboside [cytosol] <-> disialylgalactosylgloboside [Golgi apparatus]. MAR08163, no gene assigned.
- beta-GalNAc-globoside [cytosol] -> beta-GalNAc-globoside [Golgi apparatus]. MAR08195, no gene assigned. Closed in the default model.
- alpha-GalNAc-globoside [cytosol] <-> alpha-GalNAc-globoside [Golgi apparatus]. MAR08199, no gene assigned.
- D-galactosyl-N-acylsphingosine [cytosol] <-> D-galactosyl-N-acylsphingosine [Golgi apparatus]. MAR08205, no gene assigned.
- sulfatide galactocerebroside [cytosol] <-> sulfatide galactocerebroside [Golgi apparatus]. MAR08207, no gene assigned.
- digalactosylceramidesulfate [cytosol] -> digalactosylceramidesulfate [Golgi apparatus]. MAR08213, no gene assigned. Closed in the default model.
- digalactosylceramide [cytosol] -> digalactosylceramide [Golgi apparatus]. MAR08215, no gene assigned. Closed in the default model.
- fucosyl-galactosylgloboside [cytosol] -> fucosyl-galactosylgloboside [Golgi apparatus]. MAR08222, no gene assigned. Closed in the default model.
- 9-O-acetylated-GD3 [cytosol] <-> 9-O-acetylated-GD3 [Golgi apparatus]. MAR08230, no gene assigned.
- 9-O-acetylated-GT3 [cytosol] <-> 9-O-acetylated-GT3 [Golgi apparatus]. MAR08232, no gene assigned.
- SM pool [cytosol] <-> SM pool [Golgi apparatus]. MAR08241, no gene assigned.
- SM pool [Golgi apparatus] -> SM pool [extracellular]. Vesicle Transport of Sphingomyelin from Golgi to Extracellular, no gene assigned. Closed in the default model.
- ATP [lysosome] + H2O [lysosome] + SM pool [extracellular] -> ADP [lysosome] + H+ [lysosome] + Pi [lysosome] + SM pool [lysosome]. Endocytosis of Sphingomyelin, no gene assigned. Closed in the default model.
- galgalgalthcrm heparan sulfate [cytosol] -> galgalgalthcrm heparan sulfate [Golgi apparatus]. MAR08252, no gene assigned. Closed in the default model.
- fucacgalfucgalacglcgalgluside heparan sulfate [cytosol] -> fucacgalfucgalacglcgalgluside heparan sulfate [Golgi apparatus]. MAR08265, no gene assigned. Closed in the default model.
- fucgalfucgalacglcgalgluside heparan sulfate [cytosol] -> fucgalfucgalacglcgalgluside heparan sulfate [Golgi apparatus]. MAR08269, no gene assigned. Closed in the default model.
- glycolipid [cytosol] -> glycolipid [Golgi apparatus]. MAR08272, no gene assigned. Closed in the default model.
- galfuc12gal14acglcgalgluside heparan sulfate [cytosol] -> galfuc12gal14acglcgalgluside heparan sulfate [Golgi apparatus]. MAR08282, no gene assigned. Closed in the default model.
- type III A glycolipid [cytosol] -> type III A glycolipid [Golgi apparatus]. MAR08289, no gene assigned. Closed in the default model.
- type IIIAb [cytosol] -> type IIIAb [Golgi apparatus]. MAR08296, no gene assigned. Closed in the default model.
- galfucgalacglcgal14acglcgalgluside heparan sulfate [cytosol] -> galfucgalacglcgal14acglcgalgluside heparan sulfate [Golgi apparatus]. MAR08299, no gene assigned. Closed in the default model.
- galfucgalacglcgal14acglcgalgluside heparan sulfate [Golgi apparatus] -> G00083 [cytosol]. Blood Group Intracellular Transport (EC 3.2.1.23), no gene assigned. Closed in the default model.
- G00083 [cytosol] -> G00083 [extracellular]. MAR09646, no gene assigned. Closed in the default model.
- galgalfucfucgalacglcgalacglcgal14acglcgalgluside heparan sulfate [cytosol] -> galgalfucfucgalacglcgalacglcgal14acglcgalgluside heparan sulfate [Golgi apparatus]. MAR08303, no gene assigned. Closed in the default model.
- fucfucfucgalacglc13galacglcgal14acglcgalgluside heparan sulfate [cytosol] <-> fucfucfucgalacglc13galacglcgal14acglcgalgluside heparan sulfate [Golgi apparatus]. MAR08310, no gene assigned.
- fucfuc132galacglcgal14acglcgalgluside heparan sulfate [cytosol] -> fucfuc132galacglcgal14acglcgalgluside heparan sulfate [Golgi apparatus]. MAR08312, no gene assigned. Closed in the default model.
- fucfucfucgalacglcgal14acglcgalgluside heparan sulfate [cytosol] -> fucfucfucgalacglcgal14acglcgalgluside heparan sulfate [Golgi apparatus]. MAR08314, no gene assigned. Closed in the default model.
- IV3Neu5Ac,III4Fuc-Lc4Cer [cytosol] <-> IV3Neu5Ac,III4Fuc-Lc4Cer [Golgi apparatus]. MAR08320, no gene assigned.
- lacto-N-fucopentaosyl-III-ceramide [cytosol] -> lacto-N-fucopentaosyl-III-ceramide [Golgi apparatus]. MAR08323, no gene assigned. Closed in the default model.
- 3,8-LD1 [cytosol] -> 3,8-LD1 [Golgi apparatus]. MAR08328, no gene assigned. Closed in the default model.
- III3Fuc-nLc6Cer [cytosol] -> III3Fuc-nLc6Cer [Golgi apparatus]. MAR08335, no gene assigned. Closed in the default model.
- VI3NeuAc-nLc6Cer [cytosol] -> VI3NeuAc-nLc6Cer [Golgi apparatus]. MAR08338, no gene assigned. Closed in the default model.
- PAP [Golgi apparatus] -> PAP [cytosol]. MAR08793, no gene assigned.
- Pi [Golgi apparatus] -> Pi [cytosol]. MAR08834, no gene assigned.
- IV3NeuAc,III3Fuc-nLc4Cer [cytosol] -> IV3NeuAc,III3Fuc-nLc4Cer [Golgi apparatus]. MAR08874, no gene assigned. Closed in the default model.
- GD1beta [cytosol] -> GD1beta [Golgi apparatus]. MAR08880, no gene assigned. Closed in the default model.
- GD1c [cytosol] <-> GD1c [Golgi apparatus]. MAR08882, no gene assigned.
- GP1calpha [cytosol] <-> GP1calpha [Golgi apparatus]. MAR08895, no gene assigned.
- GP1c [cytosol] -> GP1c [Golgi apparatus]. MAR08897, no gene assigned. Closed in the default model.
- GQ1balpha [cytosol] <-> GQ1balpha [Golgi apparatus]. MAR08900, no gene assigned.
- GQ1b [cytosol] -> GQ1b [Golgi apparatus]. MAR08902, no gene assigned. Closed in the default model.
- GT1a [cytosol] -> GT1a [Golgi apparatus]. MAR08904, no gene assigned. Closed in the default model.
- mannose [Golgi apparatus] -> mannose [cytosol]. MAR08920, no gene assigned.
- AMP [Golgi apparatus] -> AMP [cytosol]. MAR09665, no gene assigned. Closed in the default model.
- phosphatidate-LD-PC pool [Golgi apparatus] -> phosphatidate-LD-PC pool [cytosol]. MAR09666, no gene assigned. Closed in the default model.
- phosphatidate-LD-PC pool [cytosol] -> phosphatidate-LD-PC pool [mitochondria]. phosphatidate-LD-PC pool transport(Cytosol to Mitochondria), no gene assigned. Closed in the default model.
- n5m2masn [Golgi apparatus] <-> n5m2masn [cytosol]. MAR09667, no gene assigned.
- n5m2masn [cytosol] <-> n5m2masn [extracellular]. MAR09648, no gene assigned.
- glcnac-alpha-1,4-core 2 [Golgi apparatus] -> glcnac-alpha-1,4-core 2 [cytosol]. MAR09668, no gene assigned. Closed in the default model.
- glcnac-alpha-1,4-core 2 [cytosol] -> glcnac-alpha-1,4-core 2 [extracellular]. MAR09655, no gene assigned. Closed in the default model.
- core 5 [Golgi apparatus] -> core 5 [cytosol]. MAR09669, no gene assigned. Closed in the default model.
- core 5 [cytosol] -> core 5 [extracellular]. MAR09660, no gene assigned. Closed in the default model.
- core 7 [Golgi apparatus] -> core 7 [cytosol]. MAR09670, no gene assigned. Closed in the default model.
- core 7 [cytosol] -> core 7 [extracellular]. MAR09661, no gene assigned. Closed in the default model.
- core 8 [Golgi apparatus] -> core 8 [cytosol]. MAR09671, no gene assigned. Closed in the default model.
- core 8 [cytosol] -> core 8 [extracellular]. MAR09662, no gene assigned. Closed in the default model.
- G00032 [Golgi apparatus] -> G00032 [extracellular]. MAR07182, no gene assigned. Closed in the default model.
- G00022 [Golgi apparatus] -> G00022 [extracellular]. MAR07330, no gene assigned.
- (alpha-D-mannosyl)8-beta-D-mannosyl-diacetylchitobiosyl-L-asparagine (protein) [endoplasmic reticulum] -> (alpha-D-mannosyl)8-beta-D-mannosyl-diacetylchitobiosyl-L-asparagine (protein) [Golgi apparatus]. MAR07307, no gene assigned. Closed in the default model.
- 5beta-cholestan-3alpha,7alpha,12alpha-triol [cytosol] <-> 5beta-cholestan-3alpha,7alpha,12alpha-triol [endoplasmic reticulum]. MAR01809, no gene assigned.
- ceramide pool [cytosol] <-> ceramide pool [endoplasmic reticulum]. MAR00730, encoded by VAPA or CERT1 or VAPB or CSNK1G2 or PPM1L or PRKD1. PMID 10856719.
- glucosylceramide pool [cytosol] -> glucosylceramide pool [endoplasmic reticulum]. MAR00768, encoded by CERT1. PMID 10856719.
- SM pool [cytosol] -> SM pool [endoplasmic reticulum]. MAR00771, no gene assigned. Closed in the default model.
- 5(S)-HETE [cytosol] -> 5(S)-HETE [endoplasmic reticulum]. MAR00966, no gene assigned. Closed in the default model.
- 5-oxo-6-trans-LTB4 [cytosol] <-> 5-oxo-6-trans-LTB4 [endoplasmic reticulum]. MAR01143, no gene assigned.
- 5-oxo-(6E)-12-epi-LTB4 [cytosol] <-> 5-oxo-(6E)-12-epi-LTB4 [endoplasmic reticulum]. MAR01189, no gene assigned.
- 10,11-dihydro-20-trihydroxy-LTB4 [endoplasmic reticulum] -> 10,11-dihydro-20-trihydroxy-LTB4 [cytosol]. MAR01240, no gene assigned. Closed in the default model.
- 20-CoA-20-oxo-LTB4 [cytosol] -> 20-CoA-20-oxo-LTB4 [endoplasmic reticulum]. MAR01252, no gene assigned. Closed in the default model.
- 10,11-dihydro-LTB4-CoA [cytosol] -> 10,11-dihydro-LTB4-CoA [endoplasmic reticulum]. MAR01269, no gene assigned. Closed in the default model.
- 2 H+ [cytosol] + prostaglandin G1 [cytosol] -> H2O [endoplasmic reticulum] + prostaglandin H1 [cytosol]. MAR01392 (EC 1.14.99.1), encoded by PTGS2 or PTGS1. Closed in the default model.
- pregnenolone [cytosol] -> pregnenolone [endoplasmic reticulum]. MAR01937, no gene assigned. Closed in the default model.
- cortisol [cytosol] <-> cortisol [endoplasmic reticulum]. MAR01998, no gene assigned.
- estrone [cytosol] <-> estrone [endoplasmic reticulum]. MAR02039, no gene assigned.
- estrone-2,3-quinone [cytosol] <-> estrone-2,3-quinone [endoplasmic reticulum]. MAR02066, no gene assigned.
- estrone-3,4-quinone [cytosol] <-> estrone-3,4-quinone [endoplasmic reticulum]. MAR02081, no gene assigned.
- 17beta-estradiol-3,4-quinone [cytosol] <-> 17beta-estradiol-3,4-quinone [endoplasmic reticulum]. MAR02092, no gene assigned.
- 17beta-estradiol-2,3-quinone [cytosol] <-> 17beta-estradiol-2,3-quinone [endoplasmic reticulum]. MAR02103, no gene assigned.
- leukotriene B5 [cytosol] <-> leukotriene B5 [endoplasmic reticulum]. MAR02554, no gene assigned.
- 6-phospho-D-gluconate [cytosol] <-> 6-phospho-D-gluconate [endoplasmic reticulum]. MAR03953, no gene assigned.
- AMP [cytosol] + ATP [endoplasmic reticulum] <-> AMP [endoplasmic reticulum] + ATP [cytosol]. MAR04846, no gene assigned. PMID 14598172, 18406340, 9759482.
- glucose-6-phosphate [cytosol] <-> glucose-6-phosphate [endoplasmic reticulum]. MAR04856, encoded by GPI or SLC37A4. PMID 11879177, 12062448.
- ribose-5-phosphate [cytosol] <-> ribose-5-phosphate [endoplasmic reticulum]. MAR04876, no gene assigned.
- ribulose-5-phosphate [cytosol] <-> ribulose-5-phosphate [endoplasmic reticulum]. MAR04877, no gene assigned. PMID 16756494.
- UDP-glucose [cytosol] -> UDP-glucose [endoplasmic reticulum]. MAR04878, no gene assigned. PMID 7050120. Closed in the default model.
- H2O [cytosol] <-> H2O [endoplasmic reticulum]. MAR04883, no gene assigned. PMID 3888072, 4684694.
- O2 [cytosol] <-> O2 [endoplasmic reticulum]. MAR04894, no gene assigned.
- ADP [endoplasmic reticulum] + ATP [cytosol] -> ADP [cytosol] + ATP [endoplasmic reticulum]. MAR04906, encoded by NME1-NME2 or NME3 or NME4 or NME5 or NME7 or AK9 or NME6 or NME1 or NME2. PMID 1459, 18406340, 8132483, 14598172.
- CoA [cytosol] <-> CoA [endoplasmic reticulum]. MAR04913, no gene assigned. PMID 14598172.
- CO2 [cytosol] <-> CO2 [endoplasmic reticulum]. MAR04917, no gene assigned. PMID 3888072, 911815.
- CMP [cytosol] <-> CMP [endoplasmic reticulum]. MAR04941, no gene assigned. PMID 7325681.
- N-acetyl-D-mannosamine [endoplasmic reticulum] -> N-acetyl-D-mannosamine [extracellular]. MAR05012, no gene assigned.
- apoA1 [cytosol] -> apoA1 [endoplasmic reticulum]. MAR05205, no gene assigned. PMID 12006608. Closed in the default model.
- VLDL [endoplasmic reticulum] -> VLDL [extracellular]. MAR05245, no gene assigned. Closed in the default model.
- VLDL -> 10385 TAG-VLDL pool + VLDL remnant in the extracellular. MAR00006 (EC 3.1.1.34, 3.1.1.23), encoded by MGLL or ABHD12 or SDC1 or HSPG2 or ABHD6 or LPL or GPIHBP1.
- H2O + TAG-VLDL pool -> 1,2-diacylglycerol-VLDL pool + fatty acid-VLDL pool in the extracellular. MAR00007 (EC 3.1.1.34), encoded by LPL.
- 1,2-diacylglycerol-VLDL pool + H2O -> 1-acylglycerol-VLDL pool + fatty acid-VLDL pool in the extracellular. MAR00008 (EC 3.1.1.34), encoded by LPL.
- 1-acylglycerol-VLDL pool [extracellular] -> 1-acylglycerol-VLDL pool [cytosol]. MAR00009, no gene assigned.
- TAG-VLDL pool [extracellular] -> TAG-VLDL pool [cytosol]. Triacylglycerol Transport (EC 3.1.6.2), no gene assigned. Closed in the default model.
- TAG-VLDL pool [cytosol] -> TAG-VLDL pool [extracellular]. Export of Triglyceride, no gene assigned. Closed in the default model.
- TAG-VLDL pool [cytosol] -> TAG-VLDL pool [endoplasmic reticulum]. TAG-VLDL pool transport (Cytosol to Endoplasmic reticulum), no gene assigned. Closed in the default model.
- VLDL remnant [extracellular] -> VLDL remnant [lysosome]. MAR05241, encoded by LDLR. Closed in the default model.
- H+ [cytosol] + Pi [cytosol] -> H+ [endoplasmic reticulum] + Pi [endoplasmic reticulum]. MAR05342, encoded by SLC17A7 or SLC17A3. PMID 8691743. Closed in the default model.
- PPi [cytosol] -> PPi [endoplasmic reticulum]. MAR05347, no gene assigned. PMID 3031070, 6253473. Closed in the default model.
- CDP-choline [cytosol] <-> CDP-choline [endoplasmic reticulum]. MAR05354, no gene assigned.
- glucose-6-phosphate [cytosol] + Pi [endoplasmic reticulum] -> glucose-6-phosphate [endoplasmic reticulum] + Pi [cytosol]. MAR06386, encoded by SLC37A4. PMID 12811562.
- Na+ [cytosol] + Pi [cytosol] -> Na+ [endoplasmic reticulum] + Pi [endoplasmic reticulum]. MAR06387, no gene assigned. PMID 17466261. Closed in the default model.
- Pi [endoplasmic reticulum] + PPi [cytosol] -> Pi [cytosol] + PPi [endoplasmic reticulum]. MAR06388, no gene assigned. PMID 8691743. Closed in the default model.
- alpha-tocotrienol [cytosol] -> alpha-tocotrienol [endoplasmic reticulum]. MAR06425, no gene assigned. Closed in the default model.
- 13-carboxy-alpha-tocotrienol [endoplasmic reticulum] -> 13-carboxy-alpha-tocotrienol [cytosol]. MAR06430, no gene assigned. Closed in the default model.
- 13-carboxy-alpha-tocotrienol [cytosol] -> 13-carboxy-alpha-tocotrienol [mitochondria]. MAR06431, no gene assigned.
- 13-carboxy-gamma-tocotrienol [endoplasmic reticulum] -> 13-carboxy-gamma-tocotrienol [cytosol]. MAR06445, no gene assigned. Closed in the default model.
- 13-carboxy-gamma-tocotrienol [cytosol] -> 13-carboxy-gamma-tocotrienol [mitochondria]. MAR06446, no gene assigned.
- gamma-tocopherol [cytosol] -> gamma-tocopherol [endoplasmic reticulum]. MAR06463, no gene assigned. Closed in the default model.
- 13-carboxy-gamma-tocopherol [cytosol] -> 13-carboxy-gamma-tocopherol [endoplasmic reticulum]. MAR06468, no gene assigned. Closed in the default model.
- alpha-tocopherol [cytosol] -> alpha-tocopherol [endoplasmic reticulum]. MAR06475, no gene assigned. Closed in the default model.
- 13-carboxy-alpha-tocopherol [endoplasmic reticulum] -> 13-carboxy-alpha-tocopherol [cytosol]. MAR06480, no gene assigned. Closed in the default model.
- 13-carboxy-alpha-tocopherol [cytosol] -> 13-carboxy-alpha-tocopherol [mitochondria]. MAR06481, no gene assigned.
- dolichyl-phosphate [endoplasmic reticulum] -> dolichyl-phosphate [cytosol]. MAR07257, no gene assigned.
- dolichol [cytosol] -> dolichol [endoplasmic reticulum]. MAR07262, no gene assigned. Closed in the default model.
- dolichyl-phosphate-D-mannose [cytosol] -> dolichyl-phosphate-D-mannose [endoplasmic reticulum]. MAR07272, no gene assigned.
- G00006 [cytosol] -> G00006 [endoplasmic reticulum]. MAR07273, no gene assigned.
- SAM [cytosol] -> SAM [endoplasmic reticulum]. MAR07766, no gene assigned. Closed in the default model.
- SAH [cytosol] -> SAH [endoplasmic reticulum]. MAR07768, no gene assigned. Closed in the default model.
- NAD+ [endoplasmic reticulum] -> NAD+ [cytosol]. MAR07772, no gene assigned.
- NADH [cytosol] -> NADH [endoplasmic reticulum]. MAR07776, no gene assigned.
- NADP+ [endoplasmic reticulum] -> NADP+ [cytosol]. MAR07778, no gene assigned. Closed in the default model.
- NADPH [cytosol] -> NADPH [endoplasmic reticulum]. MAR07780, no gene assigned. Closed in the default model.
- FADH2 [cytosol] -> FADH2 [endoplasmic reticulum]. MAR07789, no gene assigned.
- FAD [endoplasmic reticulum] -> FAD [cytosol]. MAR07791, no gene assigned.
- 11-deoxycortisol [cytosol] -> 11-deoxycortisol [endoplasmic reticulum]. MAR07929, no gene assigned. Closed in the default model.
- 11-deoxycorticosterone [cytosol] -> 11-deoxycorticosterone [endoplasmic reticulum]. MAR07933, no gene assigned. Closed in the default model.
- pregnenolone sulfate [cytosol] -> pregnenolone sulfate [endoplasmic reticulum]. MAR07947, no gene assigned. Closed in the default model.
- dehydroepiandrosterone [cytosol] -> dehydroepiandrosterone [endoplasmic reticulum]. MAR07953, no gene assigned. Closed in the default model.
- testosterone [cytosol] -> testosterone [endoplasmic reticulum]. MAR07956, no gene assigned. Closed in the default model.
- 6beta-hydroxytestosterone [cytosol] -> 6beta-hydroxytestosterone [endoplasmic reticulum]. MAR07960, no gene assigned. Closed in the default model.
- estrone-glucuronide [cytosol] -> estrone-glucuronide [endoplasmic reticulum]. MAR07963, no gene assigned. Closed in the default model.
- androsterone-glucuronide [cytosol] <-> androsterone-glucuronide [endoplasmic reticulum]. MAR07966, no gene assigned.
- estradiol-17beta [cytosol] -> estradiol-17beta [endoplasmic reticulum]. MAR07969, no gene assigned. Closed in the default model.
- etiocholan-3alpha-ol-17-one 3-glucuronide [cytosol] <-> etiocholan-3alpha-ol-17-one 3-glucuronide [endoplasmic reticulum]. MAR07981, no gene assigned.
- estriol [cytosol] <-> estriol [endoplasmic reticulum]. MAR07983, no gene assigned.
- 16-glucuronide-estriol [cytosol] -> 16-glucuronide-estriol [endoplasmic reticulum]. MAR07985, no gene assigned. Closed in the default model.
- 5-alpha-dihydrotestosterone [cytosol] <-> 5-alpha-dihydrotestosterone [endoplasmic reticulum]. MAR07988, no gene assigned.
- 5alpha-dihydrotestosterone-glucuronide [cytosol] -> 5alpha-dihydrotestosterone-glucuronide [endoplasmic reticulum]. MAR07989, no gene assigned. Closed in the default model.
- N6,N6,N6-trimethyl-L-lysine [endoplasmic reticulum] -> N6,N6,N6-trimethyl-L-lysine [cytosol]. MAR08030, no gene assigned.
- N6,N6,N6-trimethyl-L-lysine [cytosol] <-> N6,N6,N6-trimethyl-L-lysine [extracellular]. Transport of N6, N6, N6-Trimethyl-L-Lysine, Diffusion, no gene assigned.
- ebastine [cytosol] -> ebastine [endoplasmic reticulum]. MAR08058, no gene assigned. Closed in the default model.
- hydroxylated-ebastine [cytosol] -> hydroxylated-ebastine [endoplasmic reticulum]. MAR08060, no gene assigned. Closed in the default model.
- sphingosine-1-phosphate [cytosol] <-> sphingosine-1-phosphate [endoplasmic reticulum]. MAR08234, no gene assigned.
- sphingosine [cytosol] <-> sphingosine [endoplasmic reticulum]. MAR08236, no gene assigned.
- sphinganine-1-phosphate [cytosol] <-> sphinganine-1-phosphate [endoplasmic reticulum]. MAR08239, no gene assigned.
- L-gulono-1,4-lactone [cytosol] -> L-gulono-1,4-lactone [endoplasmic reticulum]. MAR08347, no gene assigned. Closed in the default model.
- D-glucurono-6,3-lactone [cytosol] <-> D-glucurono-6,3-lactone [endoplasmic reticulum]. MAR08350, no gene assigned.
- L-gulonate [endoplasmic reticulum] -> L-gulonate [cytosol]. MAR08351, no gene assigned.
- acetaldehyde [cytosol] <-> acetaldehyde [endoplasmic reticulum]. MAR08358, no gene assigned.
- glucosaminyl-acylphosphatidylinositol [cytosol] -> glucosaminyl-acylphosphatidylinositol [endoplasmic reticulum]. MAR08382, no gene assigned.
- androsterone [cytosol] <-> androsterone [endoplasmic reticulum]. MAR08594, no gene assigned.
- retinoyl-glucuronide [endoplasmic reticulum] -> retinoyl-glucuronide [cytosol]. MAR08715, no gene assigned.
- retinoyl-glucuronide [cytosol] -> retinoyl-glucuronide [extracellular]. MAR08714, no gene assigned.
- 13-cis-retinoate [cytosol] -> 13-cis-retinoate [endoplasmic reticulum]. MAR08716, no gene assigned. Closed in the default model.
- 13-cis-retinoyl-glucuronide [endoplasmic reticulum] -> 13-cis-retinoyl-glucuronide [cytosol]. MAR08719, no gene assigned. Closed in the default model.
- 13-cis-retinoyl-glucuronide [cytosol] -> 13-cis-retinoyl-glucuronide [extracellular]. MAR08718, no gene assigned.
- testosterone glucuronide [cytosol] -> testosterone glucuronide [endoplasmic reticulum]. MAR08851, no gene assigned. Closed in the default model.
- thromboxane A2 [cytosol] <-> thromboxane A2 [endoplasmic reticulum]. MAR08855, no gene assigned.
- 4-hydroxy-17beta-estradiol [cytosol] -> 4-hydroxy-17beta-estradiol [endoplasmic reticulum]. MAR08906, no gene assigned. Closed in the default model.
- mannose [endoplasmic reticulum] -> mannose [cytosol]. MAR08919, no gene assigned.
- 1,2-diacylglycerol-LD-PE pool [endoplasmic reticulum] -> 1,2-diacylglycerol-LD-PE pool [cytosol]. MAR09625, no gene assigned.
- sulfate [endoplasmic reticulum] -> sulfate [cytosol]. MAR09626, no gene assigned. Closed in the default model.
- LacCer pool [endoplasmic reticulum] <-> LacCer pool [cytosol]. MAR09627, no gene assigned.
- LacCer pool [cytosol] <-> LacCer pool [extracellular]. MAR09640, no gene assigned.
- LacCer pool [cytosol] <-> LacCer pool [lysosome]. MAR08202, no gene assigned.
- LacCer pool [cytosol] <-> LacCer pool [Golgi apparatus]. MAR08145, no gene assigned.
- GSSG [endoplasmic reticulum] <-> GSSG [cytosol]. MAR09628, no gene assigned.
- ATP [cytosol] + GSSG [cytosol] + H2O [cytosol] -> ADP [cytosol] + GSSG [extracellular] + H+ [cytosol] + Pi [cytosol]. Oxidized Glutathione Irreversible Active Transport (Rbc), no gene assigned. PMID 21749716. Closed in the default model.
- gpi_sig [endoplasmic reticulum] <-> gpi_sig [cytosol]. MAR09629, no gene assigned.
- gpi_sig [cytosol] <-> gpi_sig [extracellular]. MAR09635, no gene assigned.
- m3gacpail_prot heparan sulfate [endoplasmic reticulum] -> m3gacpail_prot heparan sulfate [cytosol]. MAR09630, no gene assigned. Closed in the default model.
- m3gacpail_prot heparan sulfate [cytosol] -> m3gacpail_prot heparan sulfate [extracellular]. MAR09658, no gene assigned. Closed in the default model.
- mem2emgacpail_prot heparan sulfate [endoplasmic reticulum] <-> mem2emgacpail_prot heparan sulfate [cytosol]. MAR09631, no gene assigned.
- mem2emgacpail_prot heparan sulfate [cytosol] <-> mem2emgacpail_prot heparan sulfate [extracellular]. MAR09663, no gene assigned.
- dem2emgacpail_prot heparan sulfate [endoplasmic reticulum] <-> dem2emgacpail_prot heparan sulfate [cytosol]. MAR09632, no gene assigned.
- dem2emgacpail_prot heparan sulfate [cytosol] <-> dem2emgacpail_prot heparan sulfate [extracellular]. MAR09654, no gene assigned.
- dgpi_prot heparan sulfate [endoplasmic reticulum] <-> dgpi_prot heparan sulfate [cytosol]. MAR09633, no gene assigned.
- dgpi_prot heparan sulfate [cytosol] <-> dgpi_prot heparan sulfate [extracellular]. MAR09653, no gene assigned.
- ethanolamine-phosphate [endoplasmic reticulum] <-> ethanolamine-phosphate [cytosol]. MAR09634, no gene assigned.
- ethanolamine-phosphate [extracellular] <-> ethanolamine-phosphate [cytosol]. Transport of Ethanolamine Phosphate, no gene assigned.
- deoxycholoyl-CoA [endoplasmic reticulum] -> deoxycholoyl-CoA [cytosol]. MAR09716, no gene assigned. Closed in the default model.

Subsystem: Transport reactions